One subsystem of ecModel_batch (SysBioChalmers/EnzymeConstrained_humanModels), a genome-scale metabolic model of Homo sapiens: 288 reactions and 37 genes (part 1 of 2).

1. (arm)
   benzo[a]pyrene + H+ + NADPH + O2 -> pmet_HMR_6992  (cytosol)
   Genes: CYP3A5 or CYP1B1

2. (No1)
   2.1786e-05 prot_P20815 [extracellular] + pmet_HMR_6992 [cytosol] -> benzo[a]pyrene-9,10-oxide [cytosol] + H2O [cytosol] + NADP+ [cytosol]
   Genes: CYP3A5

3. HMR_6997
   benzo[a]pyrene-9,10-oxide -> 9-hydroxybenzo[a]pyrene  (cytosol)

4. (arm)
   9-hydroxybenzo[a]pyrene + H+ + NADPH + O2 -> pmet_HMR_7000  (cytosol)
   Genes: CYP3A5 or CYP1B1

5. (No1)
   2.1786e-05 prot_P20815 [extracellular] + pmet_HMR_7000 [cytosol] -> 9-hydroxybenzo[a]pyrene-4,5-oxide [cytosol] + H2O [cytosol] + NADP+ [cytosol]
   Genes: CYP3A5

6. (No2)
   2.1786e-05 prot_Q16678 [extracellular] + pmet_HMR_7000 [cytosol] -> 9-hydroxybenzo[a]pyrene-4,5-oxide [cytosol] + H2O [cytosol] + NADP+ [cytosol]
   Genes: CYP1B1

7. (No2)
   2.1786e-05 prot_Q16678 [extracellular] + pmet_HMR_6992 [cytosol] -> benzo[a]pyrene-9,10-oxide [cytosol] + H2O [cytosol] + NADP+ [cytosol]
   Genes: CYP1B1

8. (arm)
   benzo[a]pyrene + H+ + NADPH + O2 -> pmet_HMR_6993  (cytosol)
   Genes: CYP3A5 or CYP1B1

9. (No1)
   2.1786e-05 prot_P20815 [extracellular] + pmet_HMR_6993 [cytosol] -> benzo[a]pyrene-7,8-oxide [cytosol] + H2O [cytosol] + NADP+ [cytosol]
   Genes: CYP3A5

10. (No1)
   benzo[a]pyrene-7,8-oxide [cytosol] + H2O [cytosol] + 0.00020745 prot_P07099 [extracellular] -> benzo[a]pyrene-7,8-diol [cytosol]
   Genes: EPHX1

11. (arm)
   benzo[a]pyrene-7,8-diol + GSH + H+ -> pmet_HMR_6998  (cytosol)
   Genes: MGST1 or GSTO2 or GSTP1 or MGST2 or MGST3 or GSTO1 or GSTA4 or GSTK1

12. (No1)
   2.0276e-07 prot_P10620 [extracellular] + pmet_HMR_6998 [cytosol] -> 7,8-dihydro-7-hydroxy-8-S-glutathionyl-benzo[a]pyrene [cytosol] + H2O [cytosol]
   Genes: MGST1

13. (No2)
   2.0276e-07 prot_Q9H4Y5 [extracellular] + pmet_HMR_6998 [cytosol] -> 7,8-dihydro-7-hydroxy-8-S-glutathionyl-benzo[a]pyrene [cytosol] + H2O [cytosol]
   Genes: GSTO2

14. (No3)
   2.0276e-07 prot_P09211 [extracellular] + pmet_HMR_6998 [cytosol] -> 7,8-dihydro-7-hydroxy-8-S-glutathionyl-benzo[a]pyrene [cytosol] + H2O [cytosol]
   Genes: GSTP1

15. (No4)
   2.0276e-07 prot_Q99735 [extracellular] + pmet_HMR_6998 [cytosol] -> 7,8-dihydro-7-hydroxy-8-S-glutathionyl-benzo[a]pyrene [cytosol] + H2O [cytosol]
   Genes: MGST2

16. (No5)
   2.0276e-07 prot_O14880 [extracellular] + pmet_HMR_6998 [cytosol] -> 7,8-dihydro-7-hydroxy-8-S-glutathionyl-benzo[a]pyrene [cytosol] + H2O [cytosol]
   Genes: MGST3

17. (No6)
   2.0276e-07 prot_P78417 [extracellular] + pmet_HMR_6998 [cytosol] -> 7,8-dihydro-7-hydroxy-8-S-glutathionyl-benzo[a]pyrene [cytosol] + H2O [cytosol]
   Genes: GSTO1

18. (No7)
   2.0276e-07 prot_O15217 [extracellular] + pmet_HMR_6998 [cytosol] -> 7,8-dihydro-7-hydroxy-8-S-glutathionyl-benzo[a]pyrene [cytosol] + H2O [cytosol]
   Genes: GSTA4

19. (No8)
   2.0276e-07 prot_Q9Y2Q3 [extracellular] + pmet_HMR_6998 [cytosol] -> 7,8-dihydro-7-hydroxy-8-S-glutathionyl-benzo[a]pyrene [cytosol] + H2O [cytosol]
   Genes: GSTK1

20. (arm)
   benzo[a]pyrene-7,8-diol + H+ + NADPH + O2 -> pmet_HMR_6999  (cytosol)
   Genes: CYP3A5 or CYP1B1

21. (No1)
   2.1786e-05 prot_P20815 [extracellular] + pmet_HMR_6999 [cytosol] -> benzo[a]pyrene-7,8-dihydrodiol-9,10-oxide [cytosol] + H2O [cytosol] + NADP+ [cytosol]
   Genes: CYP3A5

22. (No2)
   2.1786e-05 prot_Q16678 [extracellular] + pmet_HMR_6999 [cytosol] -> benzo[a]pyrene-7,8-dihydrodiol-9,10-oxide [cytosol] + H2O [cytosol] + NADP+ [cytosol]
   Genes: CYP1B1

23. (reversible) (No1)
   benzo[a]pyrene-7,8-diol [cytosol] + 0.00020745 prot_P07099 [extracellular] -> benzo[a]pyrene-7,8-oxide [cytosol] + H2O [cytosol]
   Genes: EPHX1

24. (No2)
   2.1786e-05 prot_Q16678 [extracellular] + pmet_HMR_6993 [cytosol] -> benzo[a]pyrene-7,8-oxide [cytosol] + H2O [cytosol] + NADP+ [cytosol]
   Genes: CYP1B1

25. (arm)
   benzo[a]pyrene + H+ + NADPH + O2 -> pmet_HMR_6994  (cytosol)
   Genes: CYP3A5 or CYP1B1

26. (No1)
   2.1786e-05 prot_P20815 [extracellular] + pmet_HMR_6994 [cytosol] -> benzo[a]pyrene-4,5-oxide [cytosol] + H2O [cytosol] + NADP+ [cytosol]
   Genes: CYP3A5

27. (reversible) (arm)
   benzo[a]pyrene-4,5-oxide + GSH + H+ -> pmet_HMR_6995_REV  (cytosol)
   Genes: MGST1 or GSTO2 or GSTP1 or MGST2 or MGST3 or GSTO1 or GSTA4 or GSTK1

28. (reversible) (No1)
   2.0276e-07 prot_P10620 [extracellular] + pmet_HMR_6995_REV [cytosol] -> 4,5-dihydro-4-hydroxy-5-S-glutathionyl-benzo[a]pyrene [cytosol]
   Genes: MGST1

29. (arm)
   4,5-dihydro-4-hydroxy-5-S-glutathionyl-benzo[a]pyrene -> pmet_HMR_6995  (cytosol)
   Genes: MGST1 or GSTO2 or GSTP1 or MGST2 or MGST3 or GSTO1 or GSTA4 or GSTK1

30. (No1)
   2.8935e-08 prot_P10620 [extracellular] + pmet_HMR_6995 [cytosol] -> benzo[a]pyrene-4,5-oxide [cytosol] + GSH [cytosol] + H+ [cytosol]
   Genes: MGST1

31. (arm)
   (1R,2S)-naphthalene 1,2-oxide + GSH -> pmet_HMR_7003  (cytosol)
   Genes: MGST1 or GSTO2 or GSTP1 or MGST2 or MGST3 or GSTO1 or GSTA4 or GSTK1

32. (No1)
   2.0276e-07 prot_P10620 [extracellular] + pmet_HMR_7003 [cytosol] -> (1R)-hydroxy-(2R)-glutathionyl-1,2-dihydronaphthalene [cytosol] + H+ [cytosol]
   Genes: MGST1

33. (No2)
   2.0276e-07 prot_Q9H4Y5 [extracellular] + pmet_HMR_7003 [cytosol] -> (1R)-hydroxy-(2R)-glutathionyl-1,2-dihydronaphthalene [cytosol] + H+ [cytosol]
   Genes: GSTO2

34. (No3)
   2.0276e-07 prot_P09211 [extracellular] + pmet_HMR_7003 [cytosol] -> (1R)-hydroxy-(2R)-glutathionyl-1,2-dihydronaphthalene [cytosol] + H+ [cytosol]
   Genes: GSTP1

35. (No4)
   2.0276e-07 prot_Q99735 [extracellular] + pmet_HMR_7003 [cytosol] -> (1R)-hydroxy-(2R)-glutathionyl-1,2-dihydronaphthalene [cytosol] + H+ [cytosol]
   Genes: MGST2

36. (No5)
   2.0276e-07 prot_O14880 [extracellular] + pmet_HMR_7003 [cytosol] -> (1R)-hydroxy-(2R)-glutathionyl-1,2-dihydronaphthalene [cytosol] + H+ [cytosol]
   Genes: MGST3

37. (No6)
   2.0276e-07 prot_P78417 [extracellular] + pmet_HMR_7003 [cytosol] -> (1R)-hydroxy-(2R)-glutathionyl-1,2-dihydronaphthalene [cytosol] + H+ [cytosol]
   Genes: GSTO1

38. (No7)
   2.0276e-07 prot_O15217 [extracellular] + pmet_HMR_7003 [cytosol] -> (1R)-hydroxy-(2R)-glutathionyl-1,2-dihydronaphthalene [cytosol] + H+ [cytosol]
   Genes: GSTA4

39. (No8)
   2.0276e-07 prot_Q9Y2Q3 [extracellular] + pmet_HMR_7003 [cytosol] -> (1R)-hydroxy-(2R)-glutathionyl-1,2-dihydronaphthalene [cytosol] + H+ [cytosol]
   Genes: GSTK1

40. (arm)
   (1S,2R)-naphthalene 1,2-oxide + GSH -> pmet_HMR_7013  (cytosol)
   Genes: MGST1 or GSTO2 or GSTP1 or MGST2 or MGST3 or GSTO1 or GSTA4 or GSTK1

41. (No1)
   2.0276e-07 prot_P10620 [extracellular] + pmet_HMR_7013 [cytosol] -> (1S)-hydroxy-(2S)-glutathionyl-1,2-dihydronaphthalene [cytosol] + H+ [cytosol]
   Genes: MGST1

42. (No2)
   2.0276e-07 prot_Q9H4Y5 [extracellular] + pmet_HMR_7013 [cytosol] -> (1S)-hydroxy-(2S)-glutathionyl-1,2-dihydronaphthalene [cytosol] + H+ [cytosol]
   Genes: GSTO2

43. (No3)
   2.0276e-07 prot_P09211 [extracellular] + pmet_HMR_7013 [cytosol] -> (1S)-hydroxy-(2S)-glutathionyl-1,2-dihydronaphthalene [cytosol] + H+ [cytosol]
   Genes: GSTP1

44. (No4)
   2.0276e-07 prot_Q99735 [extracellular] + pmet_HMR_7013 [cytosol] -> (1S)-hydroxy-(2S)-glutathionyl-1,2-dihydronaphthalene [cytosol] + H+ [cytosol]
   Genes: MGST2

45. (No5)
   2.0276e-07 prot_O14880 [extracellular] + pmet_HMR_7013 [cytosol] -> (1S)-hydroxy-(2S)-glutathionyl-1,2-dihydronaphthalene [cytosol] + H+ [cytosol]
   Genes: MGST3

46. (No6)
   2.0276e-07 prot_P78417 [extracellular] + pmet_HMR_7013 [cytosol] -> (1S)-hydroxy-(2S)-glutathionyl-1,2-dihydronaphthalene [cytosol] + H+ [cytosol]
   Genes: GSTO1

47. (No7)
   2.0276e-07 prot_O15217 [extracellular] + pmet_HMR_7013 [cytosol] -> (1S)-hydroxy-(2S)-glutathionyl-1,2-dihydronaphthalene [cytosol] + H+ [cytosol]
   Genes: GSTA4

48. (No8)
   2.0276e-07 prot_Q9Y2Q3 [extracellular] + pmet_HMR_7013 [cytosol] -> (1S)-hydroxy-(2S)-glutathionyl-1,2-dihydronaphthalene [cytosol] + H+ [cytosol]
   Genes: GSTK1

49. (arm)
   aflatoxin B1-exo-8,9-epoxide + GSH + H+ -> pmet_HMR_7022  (cytosol)
   Genes: MGST1 or GSTO2 or GSTP1 or MGST2 or MGST3 or GSTO1 or GSTA4 or GSTK1

50. (No1)
   2.0276e-07 prot_P10620 [extracellular] + pmet_HMR_7022 [cytosol] -> aflatoxin B1-exo-8,9-epoxide-GSH [cytosol]
   Genes: MGST1

51. (No2)
   2.0276e-07 prot_Q9H4Y5 [extracellular] + pmet_HMR_7022 [cytosol] -> aflatoxin B1-exo-8,9-epoxide-GSH [cytosol]
   Genes: GSTO2

52. (No3)
   2.0276e-07 prot_P09211 [extracellular] + pmet_HMR_7022 [cytosol] -> aflatoxin B1-exo-8,9-epoxide-GSH [cytosol]
   Genes: GSTP1

53. (No4)
   2.0276e-07 prot_Q99735 [extracellular] + pmet_HMR_7022 [cytosol] -> aflatoxin B1-exo-8,9-epoxide-GSH [cytosol]
   Genes: MGST2

54. (No5)
   2.0276e-07 prot_O14880 [extracellular] + pmet_HMR_7022 [cytosol] -> aflatoxin B1-exo-8,9-epoxide-GSH [cytosol]
   Genes: MGST3

55. (No6)
   2.0276e-07 prot_P78417 [extracellular] + pmet_HMR_7022 [cytosol] -> aflatoxin B1-exo-8,9-epoxide-GSH [cytosol]
   Genes: GSTO1

56. (No7)
   2.0276e-07 prot_O15217 [extracellular] + pmet_HMR_7022 [cytosol] -> aflatoxin B1-exo-8,9-epoxide-GSH [cytosol]
   Genes: GSTA4

57. (No8)
   2.0276e-07 prot_Q9Y2Q3 [extracellular] + pmet_HMR_7022 [cytosol] -> aflatoxin B1-exo-8,9-epoxide-GSH [cytosol]
   Genes: GSTK1

58. (arm)
   GSH + trichloroethene -> pmet_HMR_7029  (cytosol)
   Genes: MGST1 or GSTO2 or GSTP1 or MGST2 or MGST3 or GSTO1 or GSTA4 or GSTK1

59. (No1)
   2.0276e-07 prot_P10620 [extracellular] + pmet_HMR_7029 [cytosol] -> hydrochloride [cytosol] + S-(1,2-dichlorovinyl)glutathione [cytosol]
   Genes: MGST1

60. (No2)
   2.0276e-07 prot_Q9H4Y5 [extracellular] + pmet_HMR_7029 [cytosol] -> hydrochloride [cytosol] + S-(1,2-dichlorovinyl)glutathione [cytosol]
   Genes: GSTO2

61. (No3)
   2.0276e-07 prot_P09211 [extracellular] + pmet_HMR_7029 [cytosol] -> hydrochloride [cytosol] + S-(1,2-dichlorovinyl)glutathione [cytosol]
   Genes: GSTP1

62. (No4)
   2.0276e-07 prot_Q99735 [extracellular] + pmet_HMR_7029 [cytosol] -> hydrochloride [cytosol] + S-(1,2-dichlorovinyl)glutathione [cytosol]
   Genes: MGST2

63. (No5)
   2.0276e-07 prot_O14880 [extracellular] + pmet_HMR_7029 [cytosol] -> hydrochloride [cytosol] + S-(1,2-dichlorovinyl)glutathione [cytosol]
   Genes: MGST3

64. (No6)
   2.0276e-07 prot_P78417 [extracellular] + pmet_HMR_7029 [cytosol] -> hydrochloride [cytosol] + S-(1,2-dichlorovinyl)glutathione [cytosol]
   Genes: GSTO1

65. (No7)
   2.0276e-07 prot_O15217 [extracellular] + pmet_HMR_7029 [cytosol] -> hydrochloride [cytosol] + S-(1,2-dichlorovinyl)glutathione [cytosol]
   Genes: GSTA4

66. (No8)
   2.0276e-07 prot_Q9Y2Q3 [extracellular] + pmet_HMR_7029 [cytosol] -> hydrochloride [cytosol] + S-(1,2-dichlorovinyl)glutathione [cytosol]
   Genes: GSTK1

67. (arm)
   bromobenzene-3,4-oxide + GSH + H+ -> pmet_HMR_7041  (cytosol)
   Genes: MGST1 or GSTO2 or GSTP1 or MGST2 or MGST3 or GSTO1 or GSTA4 or GSTK1

68. (No1)
   2.0276e-07 prot_P10620 [extracellular] + pmet_HMR_7041 [cytosol] -> 3,4-dihydro-3-hydroxy-4-S-glutathionyl bromobenzene [cytosol]
   Genes: MGST1

69. (No2)
   2.0276e-07 prot_Q9H4Y5 [extracellular] + pmet_HMR_7041 [cytosol] -> 3,4-dihydro-3-hydroxy-4-S-glutathionyl bromobenzene [cytosol]
   Genes: GSTO2

70. (No3)
   2.0276e-07 prot_P09211 [extracellular] + pmet_HMR_7041 [cytosol] -> 3,4-dihydro-3-hydroxy-4-S-glutathionyl bromobenzene [cytosol]
   Genes: GSTP1

71. (No4)
   2.0276e-07 prot_Q99735 [extracellular] + pmet_HMR_7041 [cytosol] -> 3,4-dihydro-3-hydroxy-4-S-glutathionyl bromobenzene [cytosol]
   Genes: MGST2

72. (No5)
   2.0276e-07 prot_O14880 [extracellular] + pmet_HMR_7041 [cytosol] -> 3,4-dihydro-3-hydroxy-4-S-glutathionyl bromobenzene [cytosol]
   Genes: MGST3

73. (No6)
   2.0276e-07 prot_P78417 [extracellular] + pmet_HMR_7041 [cytosol] -> 3,4-dihydro-3-hydroxy-4-S-glutathionyl bromobenzene [cytosol]
   Genes: GSTO1

74. (No7)
   2.0276e-07 prot_O15217 [extracellular] + pmet_HMR_7041 [cytosol] -> 3,4-dihydro-3-hydroxy-4-S-glutathionyl bromobenzene [cytosol]
   Genes: GSTA4

75. (No8)
   2.0276e-07 prot_Q9Y2Q3 [extracellular] + pmet_HMR_7041 [cytosol] -> 3,4-dihydro-3-hydroxy-4-S-glutathionyl bromobenzene [cytosol]
   Genes: GSTK1

76. (arm)
   bromobenzene-2,3-oxide + GSH + H+ -> pmet_HMR_7050  (cytosol)
   Genes: MGST1 or GSTO2 or GSTP1 or MGST2 or MGST3 or GSTO1 or GSTA4 or GSTK1

77. (No1)
   2.0276e-07 prot_P10620 [extracellular] + pmet_HMR_7050 [cytosol] -> 2,3-dihydro-2-S-glutathionyl-3-hydroxy bromobenzene [cytosol]
   Genes: MGST1

78. (No2)
   2.0276e-07 prot_Q9H4Y5 [extracellular] + pmet_HMR_7050 [cytosol] -> 2,3-dihydro-2-S-glutathionyl-3-hydroxy bromobenzene [cytosol]
   Genes: GSTO2

79. (No3)
   2.0276e-07 prot_P09211 [extracellular] + pmet_HMR_7050 [cytosol] -> 2,3-dihydro-2-S-glutathionyl-3-hydroxy bromobenzene [cytosol]
   Genes: GSTP1

80. (No4)
   2.0276e-07 prot_Q99735 [extracellular] + pmet_HMR_7050 [cytosol] -> 2,3-dihydro-2-S-glutathionyl-3-hydroxy bromobenzene [cytosol]
   Genes: MGST2

81. (No5)
   2.0276e-07 prot_O14880 [extracellular] + pmet_HMR_7050 [cytosol] -> 2,3-dihydro-2-S-glutathionyl-3-hydroxy bromobenzene [cytosol]
   Genes: MGST3

82. (No6)
   2.0276e-07 prot_P78417 [extracellular] + pmet_HMR_7050 [cytosol] -> 2,3-dihydro-2-S-glutathionyl-3-hydroxy bromobenzene [cytosol]
   Genes: GSTO1

83. (No7)
   2.0276e-07 prot_O15217 [extracellular] + pmet_HMR_7050 [cytosol] -> 2,3-dihydro-2-S-glutathionyl-3-hydroxy bromobenzene [cytosol]
   Genes: GSTA4

84. (No8)
   2.0276e-07 prot_Q9Y2Q3 [extracellular] + pmet_HMR_7050 [cytosol] -> 2,3-dihydro-2-S-glutathionyl-3-hydroxy bromobenzene [cytosol]
   Genes: GSTK1

85. (arm)
   1-nitronaphthalene-5,6-oxide + GSH + H+ -> pmet_HMR_7079  (cytosol)
   Genes: MGST1 or GSTO2 or GSTP1 or MGST2 or MGST3 or GSTO1 or GSTA4 or GSTK1

86. (No1)
   2.0276e-07 prot_P10620 [extracellular] + pmet_HMR_7079 [cytosol] -> 1-nitro-5-hydroxy-6-glutathionyl-5,6-dihydronaphthalene [cytosol]
   Genes: MGST1

87. (No2)
   2.0276e-07 prot_Q9H4Y5 [extracellular] + pmet_HMR_7079 [cytosol] -> 1-nitro-5-hydroxy-6-glutathionyl-5,6-dihydronaphthalene [cytosol]
   Genes: GSTO2

88. (No3)
   2.0276e-07 prot_P09211 [extracellular] + pmet_HMR_7079 [cytosol] -> 1-nitro-5-hydroxy-6-glutathionyl-5,6-dihydronaphthalene [cytosol]
   Genes: GSTP1

89. (No4)
   2.0276e-07 prot_Q99735 [extracellular] + pmet_HMR_7079 [cytosol] -> 1-nitro-5-hydroxy-6-glutathionyl-5,6-dihydronaphthalene [cytosol]
   Genes: MGST2

90. (No5)
   2.0276e-07 prot_O14880 [extracellular] + pmet_HMR_7079 [cytosol] -> 1-nitro-5-hydroxy-6-glutathionyl-5,6-dihydronaphthalene [cytosol]
   Genes: MGST3

91. (No6)
   2.0276e-07 prot_P78417 [extracellular] + pmet_HMR_7079 [cytosol] -> 1-nitro-5-hydroxy-6-glutathionyl-5,6-dihydronaphthalene [cytosol]
   Genes: GSTO1

92. (No7)
   2.0276e-07 prot_O15217 [extracellular] + pmet_HMR_7079 [cytosol] -> 1-nitro-5-hydroxy-6-glutathionyl-5,6-dihydronaphthalene [cytosol]
   Genes: GSTA4

93. (No8)
   2.0276e-07 prot_Q9Y2Q3 [extracellular] + pmet_HMR_7079 [cytosol] -> 1-nitro-5-hydroxy-6-glutathionyl-5,6-dihydronaphthalene [cytosol]
   Genes: GSTK1

94. (arm)
   1-nitronaphthalene-5,6-oxide + GSH + H+ -> pmet_HMR_7080  (cytosol)
   Genes: MGST1 or GSTO2 or GSTP1 or MGST2 or MGST3 or GSTO1 or GSTA4 or GSTK1

95. (No1)
   2.0276e-07 prot_P10620 [extracellular] + pmet_HMR_7080 [cytosol] -> 1-nitro-5-glutathionyl-6-hydroxy-5,6-dihydronaphthalene [cytosol]
   Genes: MGST1

96. (No2)
   2.0276e-07 prot_Q9H4Y5 [extracellular] + pmet_HMR_7080 [cytosol] -> 1-nitro-5-glutathionyl-6-hydroxy-5,6-dihydronaphthalene [cytosol]
   Genes: GSTO2

97. (No3)
   2.0276e-07 prot_P09211 [extracellular] + pmet_HMR_7080 [cytosol] -> 1-nitro-5-glutathionyl-6-hydroxy-5,6-dihydronaphthalene [cytosol]
   Genes: GSTP1

98. (No4)
   2.0276e-07 prot_Q99735 [extracellular] + pmet_HMR_7080 [cytosol] -> 1-nitro-5-glutathionyl-6-hydroxy-5,6-dihydronaphthalene [cytosol]
   Genes: MGST2

99. (No5)
   2.0276e-07 prot_O14880 [extracellular] + pmet_HMR_7080 [cytosol] -> 1-nitro-5-glutathionyl-6-hydroxy-5,6-dihydronaphthalene [cytosol]
   Genes: MGST3

100. (No6)
   2.0276e-07 prot_P78417 [extracellular] + pmet_HMR_7080 [cytosol] -> 1-nitro-5-glutathionyl-6-hydroxy-5,6-dihydronaphthalene [cytosol]
   Genes: GSTO1

101. (No7)
   2.0276e-07 prot_O15217 [extracellular] + pmet_HMR_7080 [cytosol] -> 1-nitro-5-glutathionyl-6-hydroxy-5,6-dihydronaphthalene [cytosol]
   Genes: GSTA4

102. (No8)
   2.0276e-07 prot_Q9Y2Q3 [extracellular] + pmet_HMR_7080 [cytosol] -> 1-nitro-5-glutathionyl-6-hydroxy-5,6-dihydronaphthalene [cytosol]
   Genes: GSTK1

103. (arm)
   1-nitronaphthalene-7,8-oxide + GSH + H+ -> pmet_HMR_7083  (cytosol)
   Genes: MGST1 or GSTO2 or GSTP1 or MGST2 or MGST3 or GSTO1 or GSTA4 or GSTK1

104. (No1)
   2.0276e-07 prot_P10620 [extracellular] + pmet_HMR_7083 [cytosol] -> 1-nitro-7-hydroxy-8-glutathionyl-7,8-dihydronaphthalene [cytosol]
   Genes: MGST1

105. (No2)
   2.0276e-07 prot_Q9H4Y5 [extracellular] + pmet_HMR_7083 [cytosol] -> 1-nitro-7-hydroxy-8-glutathionyl-7,8-dihydronaphthalene [cytosol]
   Genes: GSTO2

106. (No3)
   2.0276e-07 prot_P09211 [extracellular] + pmet_HMR_7083 [cytosol] -> 1-nitro-7-hydroxy-8-glutathionyl-7,8-dihydronaphthalene [cytosol]
   Genes: GSTP1

107. (No4)
   2.0276e-07 prot_Q99735 [extracellular] + pmet_HMR_7083 [cytosol] -> 1-nitro-7-hydroxy-8-glutathionyl-7,8-dihydronaphthalene [cytosol]
   Genes: MGST2

108. (No5)
   2.0276e-07 prot_O14880 [extracellular] + pmet_HMR_7083 [cytosol] -> 1-nitro-7-hydroxy-8-glutathionyl-7,8-dihydronaphthalene [cytosol]
   Genes: MGST3

109. (No6)
   2.0276e-07 prot_P78417 [extracellular] + pmet_HMR_7083 [cytosol] -> 1-nitro-7-hydroxy-8-glutathionyl-7,8-dihydronaphthalene [cytosol]
   Genes: GSTO1

110. (No7)
   2.0276e-07 prot_O15217 [extracellular] + pmet_HMR_7083 [cytosol] -> 1-nitro-7-hydroxy-8-glutathionyl-7,8-dihydronaphthalene [cytosol]
   Genes: GSTA4

111. (No8)
   2.0276e-07 prot_Q9Y2Q3 [extracellular] + pmet_HMR_7083 [cytosol] -> 1-nitro-7-hydroxy-8-glutathionyl-7,8-dihydronaphthalene [cytosol]
   Genes: GSTK1

112. (arm)
   1-nitronaphthalene-7,8-oxide + GSH + H+ -> pmet_HMR_7084  (cytosol)
   Genes: MGST1 or GSTO2 or GSTP1 or MGST2 or MGST3 or GSTO1 or GSTA4 or GSTK1

113. (No1)
   2.0276e-07 prot_P10620 [extracellular] + pmet_HMR_7084 [cytosol] -> 1-nitro-7-glutathionyl-8-hydroxy-7,8-dihydronaphthalene [cytosol]
   Genes: MGST1

114. (No2)
   2.0276e-07 prot_Q9H4Y5 [extracellular] + pmet_HMR_7084 [cytosol] -> 1-nitro-7-glutathionyl-8-hydroxy-7,8-dihydronaphthalene [cytosol]
   Genes: GSTO2

115. (No3)
   2.0276e-07 prot_P09211 [extracellular] + pmet_HMR_7084 [cytosol] -> 1-nitro-7-glutathionyl-8-hydroxy-7,8-dihydronaphthalene [cytosol]
   Genes: GSTP1

116. (No4)
   2.0276e-07 prot_Q99735 [extracellular] + pmet_HMR_7084 [cytosol] -> 1-nitro-7-glutathionyl-8-hydroxy-7,8-dihydronaphthalene [cytosol]
   Genes: MGST2

117. (No5)
   2.0276e-07 prot_O14880 [extracellular] + pmet_HMR_7084 [cytosol] -> 1-nitro-7-glutathionyl-8-hydroxy-7,8-dihydronaphthalene [cytosol]
   Genes: MGST3

118. (No6)
   2.0276e-07 prot_P78417 [extracellular] + pmet_HMR_7084 [cytosol] -> 1-nitro-7-glutathionyl-8-hydroxy-7,8-dihydronaphthalene [cytosol]
   Genes: GSTO1

119. (No7)
   2.0276e-07 prot_O15217 [extracellular] + pmet_HMR_7084 [cytosol] -> 1-nitro-7-glutathionyl-8-hydroxy-7,8-dihydronaphthalene [cytosol]
   Genes: GSTA4

120. (No8)
   2.0276e-07 prot_Q9Y2Q3 [extracellular] + pmet_HMR_7084 [cytosol] -> 1-nitro-7-glutathionyl-8-hydroxy-7,8-dihydronaphthalene [cytosol]
   Genes: GSTK1

121. (arm)
   2,2-dichloroacetaldehyde + GSH + H+ -> pmet_HMR_7089  (cytosol)
   Genes: MGST1 or GSTO2 or GSTP1 or MGST2 or MGST3 or GSTO1 or GSTA4 or GSTK1

122. (No1)
   2.0276e-07 prot_P10620 [extracellular] + pmet_HMR_7089 [cytosol] -> S-(2,2-dichloro-1-hydroxy)ethyl glutathione [cytosol]
   Genes: MGST1

123. (No2)
   2.0276e-07 prot_Q9H4Y5 [extracellular] + pmet_HMR_7089 [cytosol] -> S-(2,2-dichloro-1-hydroxy)ethyl glutathione [cytosol]
   Genes: GSTO2

124. (No3)
   2.0276e-07 prot_P09211 [extracellular] + pmet_HMR_7089 [cytosol] -> S-(2,2-dichloro-1-hydroxy)ethyl glutathione [cytosol]
   Genes: GSTP1

125. (No4)
   2.0276e-07 prot_Q99735 [extracellular] + pmet_HMR_7089 [cytosol] -> S-(2,2-dichloro-1-hydroxy)ethyl glutathione [cytosol]
   Genes: MGST2

126. (No5)
   2.0276e-07 prot_O14880 [extracellular] + pmet_HMR_7089 [cytosol] -> S-(2,2-dichloro-1-hydroxy)ethyl glutathione [cytosol]
   Genes: MGST3

127. (No6)
   2.0276e-07 prot_P78417 [extracellular] + pmet_HMR_7089 [cytosol] -> S-(2,2-dichloro-1-hydroxy)ethyl glutathione [cytosol]
   Genes: GSTO1

128. (No7)
   2.0276e-07 prot_O15217 [extracellular] + pmet_HMR_7089 [cytosol] -> S-(2,2-dichloro-1-hydroxy)ethyl glutathione [cytosol]
   Genes: GSTA4

129. (No8)
   2.0276e-07 prot_Q9Y2Q3 [extracellular] + pmet_HMR_7089 [cytosol] -> S-(2,2-dichloro-1-hydroxy)ethyl glutathione [cytosol]
   Genes: GSTK1

130. (arm)
   2-bromoacetaldehyde + GSH -> pmet_HMR_7100  (cytosol)
   Genes: MGST1 or GSTO2 or GSTP1 or MGST2 or MGST3 or GSTO1 or GSTA4 or GSTK1

131. (No1)
   2.0276e-07 prot_P10620 [extracellular] + pmet_HMR_7100 [cytosol] -> 2 H+ [cytosol] + hydrobromic acid [cytosol] + S-(formylmethyl)glutathione [cytosol]
   Genes: MGST1

132. (No2)
   2.0276e-07 prot_Q9H4Y5 [extracellular] + pmet_HMR_7100 [cytosol] -> 2 H+ [cytosol] + hydrobromic acid [cytosol] + S-(formylmethyl)glutathione [cytosol]
   Genes: GSTO2

133. (No3)
   2.0276e-07 prot_P09211 [extracellular] + pmet_HMR_7100 [cytosol] -> 2 H+ [cytosol] + hydrobromic acid [cytosol] + S-(formylmethyl)glutathione [cytosol]
   Genes: GSTP1

134. (No4)
   2.0276e-07 prot_Q99735 [extracellular] + pmet_HMR_7100 [cytosol] -> 2 H+ [cytosol] + hydrobromic acid [cytosol] + S-(formylmethyl)glutathione [cytosol]
   Genes: MGST2

135. (No5)
   2.0276e-07 prot_O14880 [extracellular] + pmet_HMR_7100 [cytosol] -> 2 H+ [cytosol] + hydrobromic acid [cytosol] + S-(formylmethyl)glutathione [cytosol]
   Genes: MGST3

136. (No6)
   2.0276e-07 prot_P78417 [extracellular] + pmet_HMR_7100 [cytosol] -> 2 H+ [cytosol] + hydrobromic acid [cytosol] + S-(formylmethyl)glutathione [cytosol]
   Genes: GSTO1

137. (No7)
   2.0276e-07 prot_O15217 [extracellular] + pmet_HMR_7100 [cytosol] -> 2 H+ [cytosol] + hydrobromic acid [cytosol] + S-(formylmethyl)glutathione [cytosol]
   Genes: GSTA4

138. (No8)
   2.0276e-07 prot_Q9Y2Q3 [extracellular] + pmet_HMR_7100 [cytosol] -> 2 H+ [cytosol] + hydrobromic acid [cytosol] + S-(formylmethyl)glutathione [cytosol]
   Genes: GSTK1

139. (arm)
   1,2-dibromoethane + GSH -> pmet_HMR_7103  (cytosol)
   Genes: MGST1 or GSTO2 or GSTP1 or MGST2 or MGST3 or GSTO1 or GSTA4 or GSTK1

140. (No1)
   2.0276e-07 prot_P10620 [extracellular] + pmet_HMR_7103 [cytosol] -> glutathione episulfonium ion [cytosol] + 2 H+ [cytosol] + 2 hydrobromic acid [cytosol]
   Genes: MGST1

141. (No2)
   2.0276e-07 prot_Q9H4Y5 [extracellular] + pmet_HMR_7103 [cytosol] -> glutathione episulfonium ion [cytosol] + 2 H+ [cytosol] + 2 hydrobromic acid [cytosol]
   Genes: GSTO2

142. (No3)
   2.0276e-07 prot_P09211 [extracellular] + pmet_HMR_7103 [cytosol] -> glutathione episulfonium ion [cytosol] + 2 H+ [cytosol] + 2 hydrobromic acid [cytosol]
   Genes: GSTP1

143. (No4)
   2.0276e-07 prot_Q99735 [extracellular] + pmet_HMR_7103 [cytosol] -> glutathione episulfonium ion [cytosol] + 2 H+ [cytosol] + 2 hydrobromic acid [cytosol]
   Genes: MGST2

144. (No5)
   2.0276e-07 prot_O14880 [extracellular] + pmet_HMR_7103 [cytosol] -> glutathione episulfonium ion [cytosol] + 2 H+ [cytosol] + 2 hydrobromic acid [cytosol]
   Genes: MGST3

145. (No6)
   2.0276e-07 prot_P78417 [extracellular] + pmet_HMR_7103 [cytosol] -> glutathione episulfonium ion [cytosol] + 2 H+ [cytosol] + 2 hydrobromic acid [cytosol]
   Genes: GSTO1

Subsystem: Metabolism of xenobiotics by cytochrome P450